AGORA2 Enterococcus faecium E1627: Terpenoid backbone biosynthesis
Organism: Enterococcus faecium E1627
12 reactions and 5 genes.

- Glyceraldehyde 3-phosphate + H+ + Pyruvate → CO2 + 1-deoxy-D-xylulose 5-phosphate in the cytosol. 1-deoxy-D-xylulose 5-phosphate synthase (EC 4.1.3.37), encoded by 1138908.3.468.peg.
- 1-deoxy-D-xylulose 5-phosphate + H+ + NADPH → 2-C-methyl-D-erythritol 4-phosphate + NADP+ in the cytosol. 1-deoxy-D-xylulose reductoisomerase (EC 1.1.1.267), no gene assigned.
- 2-C-methyl-D-erythritol 4-phosphate + CTP + H+ → 4-(cytidine 5-diphospho)-2-C-methyl-D-erythritol + Diphosphate in the cytosol. 2-C-methyl-D-erythritol 4-phosphate cytidylyltransferase (EC 2.7.7.60), encoded by OIS_RS16510.
- 4-(cytidine 5-diphospho)-2-C-methyl-D-erythritol + ATP → 2-phospho-4-(cytidine 5-diphospho)-2-C-methyl-D-erythritol + ADP + H+ in the cytosol. 4-(cytidine 5-diphospho)-2-C-methyl-D-erythritol kinase (EC 2.7.1.148), encoded by OIS_RS17945.
- 2-phospho-4-(cytidine 5-diphospho)-2-C-methyl-D-erythritol → 2-C-methyl-D-erythritol 2,4-cyclodiphosphate + CMP in the cytosol. 2-C-methyl-D-erythritol 2,4-cyclodiphosphate synthase (EC 4.6.1.12), no gene assigned.
- 2-C-methyl-D-erythritol 2,4-cyclodiphosphate + NADH → 1-hydroxy-2-methyl-2-(E)-butenyl 4-diphosphate + H2O + NAD+ in the cytosol. 2C-methyl-D-erythritol 2,4 cyclodiphosphate dehydratase (EC 1.17.7.1), no gene assigned.
- 1-hydroxy-2-methyl-2-(E)-butenyl 4-diphosphate + H+ + NADH → Dimethylallyl diphosphate + H2O + NAD+ in the cytosol. 1-hydroxy-2-methyl-2-(E)-butenyl 4-diphosphate reductase (dmpp) (EC 1.17.1.2), no gene assigned.
- 2-trans,6-trans,10-trans-geranylgeranyl diphosphate(3-) + Isopentenyl diphosphate → all-trans-Pentaprenyl diphosphate + Diphosphate in the cytosol. geranylgeranyltranstransferase (EC 2.5.1.81), encoded by OIS_RS17530 or OIS_RS17525.
- Isopentenyl diphosphate + all-trans-Pentaprenyl diphosphate → all-trans-Hexaprenyl diphosphate + Diphosphate in the cytosol. trans-pentaprenyltranstransferase (EC 2.5.1.90), encoded by OIS_RS17530 or OIS_RS17525.
- all-trans-Hexaprenyl diphosphate + Isopentenyl diphosphate → all-trans-Heptaprenyl diphosphate + Diphosphate in the cytosol. trans-hexaprenyltranstransferase (EC 2.5.1.30), encoded by OIS_RS17530 and OIS_RS17525.
- all-trans-Heptaprenyl diphosphate + Isopentenyl diphosphate → all-trans-Octaprenyl diphosphate + Diphosphate in the cytosol. all-trans-Heptaprenyltransferase (EC 2.5.1.90), no gene assigned.
- Farnesyl diphosphate + 4 Isopentenyl diphosphate → all-trans-Heptaprenyl diphosphate + 4 Diphosphate in the cytosol. prenyl transferase (EC 2.5.1.30), no gene assigned.

Genes: OIS_RS17945, 1138908.3.468.peg, OIS_RS17530, OIS_RS17525, OIS_RS16510